Glycolysis / Gluconeogenesis in Helicobacter pylori HPAG1
Subsystem of 357544.13 (emmamglass/PATHGENN), a genome-scale metabolic model of Helicobacter pylori HPAG1. It holds 16 reactions and 21 genes.
The model file names no subsystems; reactions are grouped by the subsystem or pathway that their identifiers have in BiGG, VMH, KEGG or MetaCyc, so a group may be only a fragment of its pathway.
Gene identifiers with a prefix, such as hpa:HPAG1_0402, appear to be sequence matches in KEGG and can belong to other species.

reaction | equation | compartment | EC | gene rule | PMID
Acetyl-Coa Synthetase | ATP + CoA + Acetate => PPi + AMP + Acetyl-CoA + H+ | cytosol | 6.2.1.1 | hpa:HPAG1_0402 or lok:Loa_02491 | -
pyruvate synthase | Pyruvate + CoA + 2 Oxidizedferredoxin <=> CO2 + Acetyl-CoA + H+ + 2 Reducedferredoxin | cytosol | 1.2.7.-, 1.2.7.1 | hpy:HP1108 or hpa:HPAG1_1049 or hpa:HPAG1_1050 or hpa:HPAG1_0569 or hpy:HP1109 or hpa:HPAG1_0570 | -
ATP:alpha-D-glucose 6-phosphotransferase | ALPHA-D-GLUCOSE + ATP <=> 6-O-phosphonato-alpha-D-glucopyranose + ADP + H+ | cytosol | 2.7.1.1, 2.7.1.2 | hpa:HPAG1_1041 | -
RXN-6182 | 6-O-phosphonato-alpha-D-glucopyranose <=> 6-O-phosphonato-beta-D-fructofuranose | cytosol | 5.3.1.9 | hpa:HPAG1_1105 | -
D-fructose 1,6-diphosphatase | H2O + 1,6-di-O-phosphonato-beta-D-fructofuranose <=> 6-O-phosphonato-beta-D-fructofuranose + Phosphate | cytosol | 3.1.3.11 | hpa:HPAG1_1483 | -
Glucokinase | beta-D-Glucose + ATP <=> beta-D-Glucose 6-phosphate + ADP + H+ | cytosol | 2.7.1.1, 2.7.1.2 | hpa:HPAG1_1041 | -
Glucose-6-Phosphate Isomerase | D-glucose-6-phosphate <=> beta-D-Glucose 6-phosphate | cytosol | 5.1.3.15, 5.3.1.9 | hpa:HPAG1_1105 | -
Glucose-6-Phosphate Isomerase | beta-D-Glucose 6-phosphate <=> D-fructose-6-phosphate | cytosol | 5.3.1.9 | hpa:HPAG1_1105 | -
1,6-Diphosphofructose aldolase | 1,6-di-O-phosphonato-beta-D-fructofuranose <=> Glycerone-phosphate + Glyceraldehyde3-phosphate | cytosol | 4.1.2.13 | hpa:HPAG1_0172 | -
Triosephosphate Isomerase | Glyceraldehyde3-phosphate <=> Glycerone-phosphate | cytosol | 5.3.1.1 | hpa:HPAG1_0188 | -
3-phosphoglyceraldehyde dehydrogenase | NAD + Phosphate + Glyceraldehyde3-phosphate <=> 1,3-Bisphospho-D-glycerate + NADH + H+ | cytosol | 1.2.1.12, 1.2.1.59 | hpa:HPAG1_1293 or hpa:HPAG1_0902 | -
3-PGK | ATP + 3-Phosphoglycerate <=> ADP + 1,3-Bisphospho-D-glycerate | cytosol | 2.7.2.3 | hpa:HPAG1_1292 | -
Phosphoglucomutase | Glucose-1-phosphate <=> D-glucose-6-phosphate | cytosol | 5.4.2.2, 5.4.2.5 | hpa:HPAG1_1219 or stur:STURON_00823 | -
ALCOHOL-DEHYDROG-RXN | Ethanol + NAD <=> NADH + H+ + Acetaldehyde | cytosol | 1.1.1.1, 1.1.1.71 | hya:HY04AAS1_1631 | -
2-Phospho-D-glycerate 2,3-phosphomutase | 3-Phosphoglycerate <=> 2-Phospho-D-glycerate | cytosol | 5.4.2.1, 5.4.2.11, 5.4.2.12 | hpa:HPAG1_0955 | -
14-3-2-protein | 2-Phospho-D-glycerate <=> Phosphoenolpyruvate + H2O | cytosol | 4.2.1.11 | hpa:HPAG1_0152 | -